Alanine and Aspartate Metabolism in an organism or community that the file does not name
Subsystem of NP_bin_15_pep (JianfengLiu1/Biohydrogen_GEMs_iMeta), a genome-scale metabolic model of an organism or community that the file does not name. It holds 5 reactions and 5 genes.
The model file names no subsystems; reactions are grouped by the subsystem or pathway that their identifiers have in BiGG, VMH, KEGG or MetaCyc, so a group may be only a fragment of its pathway.

- L-Alanine ⇌ D-Alanine in the cytosol. Alanine racemase (EC 5.1.1.1), encoded by NP_bin_15_GM000279 or NP_bin_15_GM000527. Rhea 20249, 20250; KEGG R00401; MetaNetX MNXR95693.
- 2-Oxoglutarate + L-Alanine ⇌ L-Glutamate + Pyruvate in the cytosol. L-alanine transaminase (EC 2.6.1.2), encoded by NP_bin_15_GM001708. Rhea 19453, 19454; KEGG R00258; MetaNetX MNXR95698.
- 2-Oxoglutarate + L-Aspartate ⇌ L-Glutamate + Oxaloacetate in the cytosol. Aspartate transaminase (EC 2.6.1.1), encoded by NP_bin_15_GM001606. Rhea 21824, 21825; KEGG R00355; MetaNetX MNXR96079.
- L-Asparagine + H2O → L-Aspartate + Ammonium in the cytosol. L-asparaginase (EC 3.5.1.1, 3.5.1.38, 3.5.5.4), encoded by NP_bin_15_GM000442. Rhea 21016, 21017; KEGG R00485; MetaNetX MNXR96056.
- L-Aspartate + ATP + L-Glutamine + H2O → AMP + L-Asparagine + L-Glutamate + H+ + Diphosphate in the cytosol. Asparagine synthase (glutamine-hydrolysing) (EC 6.3.5.4), encoded by NP_bin_15_GM000442. Rhea 12228, 12229; KEGG R00578; MetaNetX MNXR96059.